L_lactis_NZ9000 (DriesClose/Validation-PaRMMoSaHN): methylerythritol phosphate pathway I
Organism: an organism or community that the file does not name
3 reactions and 2 genes.

1. Isopentenyl-diphosphate delta3-delta2-isomerase (rxn00830_c0), EC 5.3.3.2
   Isopentenyldiphosphate ⇌ DMAPP  (cytosol)
   Genes: KDHFCO_02235

2. 1-Deoxy-D-xylulose-5-phosphate pyruvate-lyase (carboxylating) (rxn03909_c0), EC 2.2.1.7, 4.1.3.37
   H+ + Pyruvate + Glyceraldehyde3-phosphate → CO2 + 1-deoxy-D-xylulose5-phosphate  (cytosol)
   Genes: KDHFCO_03955

3. Isopentenyl phosphate isomerase (rxn13773_c0), EC 5.3.3.2
   Isopentenyl phosphate ⇌ DMAP  (cytosol)
   Genes: KDHFCO_02235

Genes: KDHFCO_02235, KDHFCO_03955